Nucleotides in an organism or community that the file does not name
Subsystem of 1101_or_mb1_mdr_rdr_dp_mb2_lib_bz_fix (JorgeAEP/JorgeEspejel_MasterThesis), a genome-scale metabolic model of an organism or community that the file does not name. It holds 5 reactions and 4 genes.
The model file names no subsystems; reactions are grouped by the subsystem or pathway that their identifiers have in BiGG, VMH, KEGG or MetaCyc, so a group may be only a fragment of its pathway.

reaction | equation | compartment | EC | gene rule | PMID
ADKd: Adenylate kinase (d form) | DAMP + DATP <=> 2 DADP | cytosol | - | HAOEBK_03601 | -
BPNT2: 3'-Phospho-5'-adenylyl sulfate 3'-phosphohydrolase | H2O + 3'-Phosphoadenylyl sulfate => Adenosine 5'-phosphosulfate + Phosphate | cytosol | 3.1.3.7 | HAOEBK_02790 | -
CPK1: Adenylate kinase | CMP + CTP <=> 2 CDP | cytosol | - | HAOEBK_03601 | -
CYTK2_1: Adenylate kinase | CTP + DCMP <=> CDP + DCDP | cytosol | - | HAOEBK_03601 | -
SADT: Sulfate adenylyltransferase | ATP + H+ + Sulfate => Adenosine 5'-phosphosulfate + Diphosphate | cytosol | 2.7.7.4 | HAOEBK_02987 and HAOEBK_02988 | -